Path2Models BMID000000141599: One carbon pool by folate
Organism: Ailuropoda melanoleuca
28 reactions and 18 genes.
The model assigns no subsystems; reactions are grouped by the KEGG pathway of their KEGG reaction, so a group may be only a fragment of its pathway. Arrows are two-way because the pipeline did not curate directions.

- (6R)-5,10-methylenetetrahydrofolate + dUMP <-> dTMP + dihydrofolate(2-) in the intracellular. 5,10-Methylenetetrahydrofolate:dUMP C-methyltransferase (EC 2.1.1.45), encoded by TYMS.
- H(+) + NADH(2-) + dihydrofolate(2-) <-> (6S)-5,6,7,8-tetrahydrofolate + NAD(+) in the intracellular. 5,6,7,8-tetrahydrofolate:NAD+ oxidoreductase (EC 1.5.1.3), encoded by DHFR.
- (6R)-5,10-methylenetetrahydrofolate + NAD(+) <-> NADH(2-) + (6R)-5,10-methenyltetrahydrofolate in the intracellular. 5,10-methylenetetrahydrofolate:NAD+ oxidoreductase (EC 1.5.1.15, 1.5.1.5), encoded by MTHFD2L or MTHFD2 or MTHFD1.
- H2O + N(1)-(5-phospho-D-ribosyl)glycinamide(1-) + (6R)-5,10-methenyltetrahydrofolate <-> 2 H(+) + N(2)-formyl-N(1)-(5-phospho-D-ribosyl)glycinamide(2-) + (6S)-5,6,7,8-tetrahydrofolate in the intracellular. R04326 (EC 2.1.2.2), encoded by GART.
- H(+) + N(2)-formyl-N(1)-(5-phospho-D-ribosyl)glycinamide(2-) + (6S)-5,6,7,8-tetrahydrofolate <-> 10-formyltetrahydrofolate(2-) + N(1)-(5-phospho-D-ribosyl)glycinamide(1-) in the intracellular. 10-Formyltetrahydrofolate:5'-phosphoribosylglycinamide formyltransferase (EC 2.1.2.2), encoded by GART or MTHFD1 or ATIC or MTHFD1L.
- 10-formyltetrahydrofolate(2-) + 5-amino-1-(5-phospho-D-ribosyl)imidazole-4-carboxamide(2-) <-> 5-formamido-1-(5-phospho-D-ribosyl)imidazole-4-carboxamide(2-) + (6S)-5,6,7,8-tetrahydrofolate in the intracellular. 10-Formyltetrahydrofolate:5'-phosphoribosyl-5-amino-4-imidazolecarboxamide formyltransferase (EC 2.1.2.3), encoded by ATIC or MTHFD1 or MTHFD1L or GART.
- (6R)-5,10-methylenetetrahydrofolate + H2O + glycine <-> L-serine + (6S)-5,6,7,8-tetrahydrofolate in the intracellular. 5,10-Methylenetetrahydrofolate:glycine hydroxymethyltransferase (EC 2.1.2.1), encoded by SHMT1 or SHMT2 or AMT.
- NH4(+) + dihydrolipoylprotein + (6R)-5,10-methylenetetrahydrofolate <-> (6S)-5,6,7,8-tetrahydrofolate + S(8)-aminomethyldihydrolipoylprotein in the intracellular. S-aminomethyldihydrolipoylprotein:(6S)-tetrahydrofolate aminomethyltransferase (ammonia-forming) (EC 2.1.2.10), encoded by AMT or SHMT1 or SHMT2.
- L-methionine zwitterion + (6S)-5,6,7,8-tetrahydrofolate <-> homocysteine zwitterion + 5-methyltetrahydrofolate(2-) in the intracellular. 5-Methyltetrahydrofolate:L-homocysteine S-methyltransferase (EC 2.1.1.13, 2.1.1.14), encoded by MTR or BHMT.
- H(+) + (6R)-5,10-methylenetetrahydrofolate + NADPH <-> 5-methyltetrahydrofolate(2-) + NADP(+) in the intracellular. 5-methyltetrahydrofolate:NADP+ oxidoreductase (EC 1.5.1.20, 1.7.99.5), encoded by MTHFR.
- H(+) + NADH(2-) + (6R)-5,10-methylenetetrahydrofolate <-> 5-methyltetrahydrofolate(2-) + NAD(+) in the intracellular. 5-methyltetrahydrofolate:NAD+ oxidoreductase (EC 1.5.1.20), encoded by MTHFR.
- 2 H(+) + 2 reduced ferredoxin + (6R)-5,10-methylenetetrahydrofolate <-> 2 oxidized ferredoxin + 5-methyltetrahydrofolate(2-) in the intracellular. 5-methyltetrahydrofolate:ferredoxin oxidoreductase (EC 1.5.7.1), encoded by MTHFR.
- H(+) + NADH(2-) + folate <-> dihydrofolate(2-) + NAD(+) in the intracellular. dihydrofolate:NAD+ oxidoreductase (EC 1.5.1.3), encoded by DHFR.
- H(+) + dihydrofolate(2-) + NADPH <-> NADP(+) + (6S)-5,6,7,8-tetrahydrofolate in the intracellular. 5,6,7,8-tetrahydrofolate:NADP+ oxidoreductase (EC 1.5.1.3), encoded by DHFR.
- H(+) + NADPH + folate <-> dihydrofolate(2-) + NADP(+) in the intracellular. dihydrofolate:NADP+ oxidoreductase (EC 1.5.1.3), encoded by DHFR.
- (6R)-5,10-methylenetetrahydrofolate + NADP(+) <-> (6R)-5,10-methenyltetrahydrofolate + NADPH in the intracellular. 5,10-methylenetetrahydrofolate:NADP+ oxidoreductase (EC 1.5.1.5), encoded by MTHFD1 or MTHFD2L or MTHFD2.
- 2 H(+) + 5-formimidoyltetrahydrofolate(2-) <-> NH4(+) + (6R)-5,10-methenyltetrahydrofolate in the intracellular. 5-Formiminotetrahydrofolate ammonia-lyase (cyclizing) (EC 4.3.1.4), encoded by FTCD.
- H2O + (6R)-5,10-methenyltetrahydrofolate <-> H(+) + 10-formyltetrahydrofolate(2-) in the intracellular. 5,10-Methenyltetrahydrofolate 5-hydrolase (decyclizing) (EC 3.5.4.9, 6.3.4.3), encoded by MTHFD2L or MTHFD1 or MTHFD2.
- (6S)-5,6,7,8-tetrahydrofolate + N-formylmethionyl-tRNA(fMet) <-> 10-formyltetrahydrofolate(2-) + Met-tRNA(Met) in the intracellular. 10-Formyltetrahydrofolate:L-methionyl-tRNA N-formyltransferase (EC 2.1.2.9), encoded by MTFMT.
- H2O + 10-formyltetrahydrofolate(2-) + NADP(+) <-> H(+) + CO(2) + NADPH + (6S)-5,6,7,8-tetrahydrofolate in the intracellular. 10-formyltetrahydrofolate:NADP+ oxidoreductase (EC 1.5.1.6), encoded by ALDH1L2.
- L-glutamate + 5-formimidoyltetrahydrofolate(2-) <-> N-formimidoyl-L-glutamate(1-) + (6S)-5,6,7,8-tetrahydrofolate in the intracellular. 5-Formiminotetrahydrofolate:L-glutamate N-formiminotransferase (EC 2.1.2.5, 4.3.1.4), encoded by FTCD.
- H(+) + N-formyl-L-glutamate(2-) + (6S)-5,6,7,8-tetrahydrofolate <-> L-glutamate + 5-Formyltetrahydrofolate in the intracellular. 5-Formyltetrahydrofolate:L-glutamate N-formiminotransferase (EC 2.1.2.5), encoded by FTCD.
- H(+) + ATP + 5-Formyltetrahydrofolate <-> H(+) + (6R)-5,10-methenyltetrahydrofolate + ADP + phosphate in the intracellular. 5-Formyltetrahydrofolate cyclo-ligase (ADP-forming) (EC 6.3.3.2), encoded by LOC100476521.
- H2O + (6R)-5,10-methenyltetrahydrofolate <-> H(+) + 5-Formyltetrahydrofolate in the intracellular. S-Aminomethyldihydrolipoylprotein:(6S)-tetrahydrofolate aminomethyltransferase (ammonia-forming) (EC 2.1.2.10), encoded by AMT.
- ATP + formate + (6S)-5,6,7,8-tetrahydrofolate <-> 10-formyltetrahydrofolate(2-) + ADP + phosphate in the intracellular. Formate:tetrahydrofolate ligase (ADP-forming) (EC 3.5.4.9, 6.3.4.3), encoded by MTHFD1 or MTHFD1L or ATIC or GART.
- 2 H(+) + 2 NADH(2-) + folate <-> (6S)-5,6,7,8-tetrahydrofolate + 2 NAD(+) in the intracellular. 5,6,7,8-tetrahydrofolate:NAD+ oxidoreductase (EC 1.5.1.3), encoded by DHFR.
- 2 H(+) + 2 NADPH + folate <-> 2 NADP(+) + (6S)-5,6,7,8-tetrahydrofolate in the intracellular. 5,6,7,8-tetrahydrofolate:NADP+ oxidoreductase (EC 1.5.1.3), encoded by DHFR.
- D-alanine zwitterion + (6R)-5,10-methylenetetrahydrofolate + H2O <-> 2-methylserine zwitterion + (6S)-5,6,7,8-tetrahydrofolate in the intracellular. 5,10-Methylenetetrahydrofolate:D-alanine 2-hydroxymethyltransferase (EC 2.1.2.7), encoded by SHMT1 or AMT or SHMT2.

Genes: GART, MTHFD1, ATIC, MTHFD1L, TYMS, SHMT1, SHMT2, AMT, MTR, BHMT, FTCD, MTHFD2L, MTHFD2, DHFR, MTHFR, LOC100476521, MTFMT, ALDH1L2